streptomycin biosynthesis in an organism or community that the file does not name
Subsystem of Rectum.out.p_ctg.gfa.seq.fa.len.linear.fa.bin.1271 (ParkinsonLab/ChickenGIT_modeling), a genome-scale metabolic model of an organism or community that the file does not name. It holds 5 reactions and 2 genes.

1. alpha-D-Glucose 1-phosphate 1,6-phosphomutase (rxn00704_c0), EC 5.4.2.2, 2.7.5.1
   Glucose-1-phosphate <-> D-glucose-6-phosphate  (cytosol)
   Genes: sequence_1_1446171_1444648
   KEGG R08639; MetaNetX MNXR102548

2. D-Ribose 1,5-phosphomutase (rxn00778_c0), EC 5.4.2.7, 2.7.5.6
   Ribose 1-phosphate <-> ribose-5-phosphate  (cytosol)
   Genes: sequence_1_1446171_1444648 or sequence_1_421188_422360
   MetaNetX MNXR106810

3. alpha-D-Hexose 1-phosphate 1,6-phosphomutase (rxn02379_c0), EC 5.4.2.2, 2.7.5.1
   alpha-D-Hexose 1-phosphate <-> alpha-D-Hexose 6-phosphate  (cytosol)
   Genes: sequence_1_1446171_1444648
   KEGG R03319; MetaNetX MNXR108091

4. alpha-D-glucose 1,6-phosphomutase (rxn12204_c0), EC 5.4.2.2, 2.7.5.1
   Glucose-1-phosphate <-> beta-D-Glucose 6-phosphate  (cytosol)
   Genes: sequence_1_1446171_1444648

5. D-Ribose 1,5-phosphomutase (rxn15115_c0), EC 5.4.2.7, 2.7.5.6
   Ribose 1-phosphate <-> alpha-D-Ribose 5-phosphate  (cytosol)
   Genes: sequence_1_1446171_1444648 or sequence_1_421188_422360

Genes: sequence_1_1446171_1444648, sequence_1_421188_422360